De Novo Triacylglycerol Biosynthesis TG(20:3(8Z,11Z,14Z)/20:4(5Z,8Z,11Z,14Z)/20:4(8Z,11Z,14Z,17Z)) (SMP0067963, PW068973)

Organism: Mus musculus
Category: Metabolite Pathway / Metabolic
Propagated by homology from SMP0035135

Description:
A triglyceride (TG, triacylglycerol, TAG, or triacylglyceride) is an ester derived from glycerol and three fatty acids. Triglycerides are the main constituents of body fat in humans and other animals, as well as vegetable fat. They are also present in the blood to enable the bidirectional transference of adipose fat and blood glucose from the liver, and are a major component of human skin oils (Wikipedia). De novo biosynthesis of triglycerides is also known as the phosphatidic acid pathway, and it is mainly associated with the liver and adipose tissue. All membrane-localized enzymes are coloured dark green in the image. First, dihydroxyacetone phosphate (or glycerone phosphate) from glycolysis is used by the cytosolic enzyme glycerol-3-phosphate dehydrogenase [NAD(+)] to synthesize sn-glycerol 3-phosphate. Second, the mitochondrial outer membrane enzyme glycerol-3-phosphate acyltransferase esterifies an acyl-group to the sn-1 position of sn-glycerol 3-phosphate to form 1-acyl-sn-glycerol 3-phosphate (lysophosphatidic acid or LPA). The next three steps are localized to the endoplasmic reticulum membrane. The enzyme 1-acyl-sn-glycerol-3-phosphate acyltransferase converts LPA into phosphatidic acid (1,2-diacyl-sn-glycerol 3-phosphate) by esterifying an acyl-group to the sn-2 position of the glycerol backbone. Next, magnesium-dependent phosphatidate phosphatase catalyzes the conversion of phosphatidic acid into diacylglycerol. Last, the enzyme diacylglycerol O-acyltransferase synthesizes triacylglycerol from diacylglycerol and a fatty acyl-CoA.

Proteins:
Diacylglycerol O-acyltransferase 1 (Dgat1, Q9Z2A7); Glycerol-3-phosphate acyltransferase 1, mitochondrial (Gpam, Q61586); Phosphatidate phosphatase LPIN1 (Lpin1, Q91ZP3); 1-acyl-sn-glycerol-3-phosphate acyltransferase beta (Agpat2, Q8K3K7); Glycerol-3-phosphate dehydrogenase [NAD(+)], cytoplasmic (Gpd1, P13707)

Metabolites:
Arachidonyl-CoA; Coenzyme A; DG(20:3(8Z,11Z,14Z)/20:4(5Z,8Z,11Z,14Z)/0:0); Dihomo-gamma-Linolenoyl-CoA; Dihydroxyacetone phosphate; Eicosatetraenoyl-CoA; Glycerol 3-phosphate; Hydrogen Ion; LPA(20:3(8Z,11Z,14Z)/0:0); NAD; NADH; PA(20:3(8Z,11Z,14Z)/20:4(5Z,8Z,11Z,14Z)); Phosphate; TG(20:3(8Z,11Z,14Z)/20:4(5Z,8Z,11Z,14Z)/20:4(8Z,11Z,14Z,17Z)); Water

Steps:
1. NADH + Dihydroxyacetone phosphate + Hydrogen Ion => NAD + Glycerol 3-phosphate; enzyme: Glycerol-3-phosphate dehydrogenase [NAD(+)], cytoplasmic (Gpd1)
2. Dihomo-gamma-Linolenoyl-CoA + Glycerol 3-phosphate => Coenzyme A + LPA(20:3(8Z,11Z,14Z)/0:0); enzyme: Glycerol-3-phosphate acyltransferase 1, mitochondrial (Gpam)
3. Transport: LPA(20:3(8Z,11Z,14Z)/0:0) [Mitochondrial Outer Membrane] => LPA(20:3(8Z,11Z,14Z)/0:0) [Endoplasmic Reticulum Membrane]
4. Arachidonyl-CoA + LPA(20:3(8Z,11Z,14Z)/0:0) => Coenzyme A + PA(20:3(8Z,11Z,14Z)/20:4(5Z,8Z,11Z,14Z)); enzyme: 1-acyl-sn-glycerol-3-phosphate acyltransferase beta (Agpat2)
5. PA(20:3(8Z,11Z,14Z)/20:4(5Z,8Z,11Z,14Z)) + Water => DG(20:3(8Z,11Z,14Z)/20:4(5Z,8Z,11Z,14Z)/0:0) + Phosphate; enzyme: Phosphatidate phosphatase LPIN1 (Lpin1)
6. DG(20:3(8Z,11Z,14Z)/20:4(5Z,8Z,11Z,14Z)/0:0) + Eicosatetraenoyl-CoA => Coenzyme A + TG(20:3(8Z,11Z,14Z)/20:4(5Z,8Z,11Z,14Z)/20:4(8Z,11Z,14Z,17Z)); enzyme: Diacylglycerol O-acyltransferase 1 (Dgat1)

Linked pathways:
Glycolysis via Dihydroxyacetone phosphate

References:
PMID 8944226, PMID 3027100, PMID 3755721, PMID 3015943, PMID 11792863, PMID 11138012, PMID 16141072